Path2Models BMID000000140869: Tropane, piperidine and pyridine alkaloid biosynthesis
Organism: Mycobacterium marinum (strain ATCC BAA-535 / M)
6 reactions and 6 genes.
The model assigns no subsystems; reactions are grouped by the KEGG pathway of their KEGG reaction, so a group may be only a fragment of its pathway. Arrows are two-way because the pipeline did not curate directions.

1. L-Phenylalanine:2-oxoglutarate aminotransferase, EC 2.6.1.1, 2.6.1.24, 2.6.1.42, 2.6.1.5, 2.6.1.57, 2.6.1.58, 2.6.1.60, 2.6.1.7, 2.6.1.9
   2-oxoglutarate + L-phenylalanine <-> keto-phenylpyruvate + L-glutamate  (intracellular)
   Genes: MMAR_2396 or MMAR_3307 or MMAR_5326 or MetaCyc_GJOB_5096_MONOMER

2. L-phenylalanine:pyruvate aminotransferase, EC 2.6.1.58
   pyruvate + L-phenylalanine <-> keto-phenylpyruvate + L-alanine zwitterion  (intracellular)
   Genes: MMAR_2396 or MMAR_3307 or MMAR_5326

3. L-Lysine:NAD+ 6-oxidoreductase (deaminating), EC 1.4.1.18
   H2O + L-lysinium(1+) + NAD(+) <-> H(+) + NADH(2-) + NH4(+) + allysine zwitterion  (intracellular)
   Genes: MMAR_1243

4. (S)-2-Amino-6-oxohexanoate hydro-lyase (spontaneous), EC 1.4.1.18
   H(+) + H2O + L-1-piperideine-6-carboxylate <-> allysine zwitterion  (intracellular)

5. primary-amine oxidase, EC 1.4.3.21, 1.4.3.6
   H(+) + NH4(+) + 1-methylpyrrolinium + hydrogen peroxide <-> H(+) + N-methylputrescinium(2+) + dioxygen  (intracellular)
   Genes: MMAR_2608

6. primary-amine oxidase, EC 1.4.3.21
   H(+) + H2O + dioxygen + cadaverine <-> H(+) + NH4(+) + hydrogen peroxide + 5-aminopentanal  (intracellular)
   Genes: MMAR_2608

Genes: MMAR_2396, MMAR_3307, MMAR_5326, MetaCyc_GJOB_5096_MONOMER, MMAR_1243, MMAR_2608